De Novo Triacylglycerol Biosynthesis TG(16:1(9Z)/16:1(9Z)/20:4(8Z,11Z,14Z,17Z)) (SMP0089499, PW090519)

Organism: Rattus norvegicus
Category: Metabolic

Summary
A triglyceride (TG, triacylglycerol, TAG, or triacylglyceride) is an ester derived from glycerol and three fatty acids. Triglycerides are the main constituents of body fat in humans and other animals, as well as vegetable fat. They are also present in the blood to enable the bidirectional transference of adipose fat and blood glucose from the liver, and are a major component of human skin oils (Wikipedia). De novo biosynthesis of triglycerides is also known as the phosphatidic acid pathway, and it is mainly associated with the liver and adipose tissue. All membrane-localized enzymes are coloured dark green in the image. First, dihydroxyacetone phosphate (or glycerone phosphate) from glycolysis is used by the cytosolic enzyme glycerol-3-phosphate dehydrogenase [NAD(+)] to synthesize sn-glycerol 3-phosphate. Second, the mitochondrial outer membrane enzyme glycerol-3-phosphate acyltransferase esterifies an acyl-group to the sn-1 position of sn-glycerol 3-phosphate to form 1-acyl-sn-glycerol 3-phosphate (lysophosphatidic acid or LPA). The next three steps are localized to the endoplasmic reticulum membrane. The enzyme 1-acyl-sn-glycerol-3-phosphate acyltransferase converts LPA into phosphatidic acid (1,2-diacyl-sn-glycerol 3-phosphate) by esterifying an acyl-group to the sn-2 position of the glycerol backbone. Next, magnesium-dependent phosphatidate phosphatase catalyzes the conversion of phosphatidic acid into diacylglycerol. Last, the enzyme diacylglycerol O-acyltransferase synthesizes triacylglycerol from diacylglycerol and a fatty acyl-CoA.

Reactions and transport
1. NADH + Dihydroxyacetone phosphate + Hydrogen Ion => NAD + Glycerol 3-phosphate; catalyst: Glycerol-3-phosphate dehydrogenase [NAD(+)], cytoplasmic (Gpd1l)
2. Palmitoleyl-CoA + Glycerol 3-phosphate => Coenzyme A + LPA(16:1(9Z)/0:0); catalyst: Glycerol-3-phosphate acyltransferase 2, mitochondrial (Gpat2)
3. Transport: LPA(16:1(9Z)/0:0) [Mitochondrial Outer Membrane] => LPA(16:1(9Z)/0:0) [Endoplasmic Reticulum Membrane]
4. LPA(16:1(9Z)/0:0) + Palmitoleyl-CoA => Coenzyme A + PA(16:1(9Z)/16:1(9Z)); catalyst: 1-acylglycerol-3-phosphate O-acyltransferase 1
5. Water + PA(16:1(9Z)/16:1(9Z)) => DG(16:1(9Z)/16:1(9Z)/0:0) + Phosphate; catalyst: Lipin 2
6. DG(16:1(9Z)/16:1(9Z)/0:0) + Eicosatetraenoyl-CoA => Coenzyme A + TG(16:1(9Z)/16:1(9Z)/20:4(8Z,11Z,14Z,17Z)); catalyst: Diacylglycerol O-acyltransferase (Dgat1)

Linked pathways
Glycolysis via Dihydroxyacetone phosphate

Proteins
Glycerol-3-phosphate dehydrogenase [NAD(+)] (Gpd1l, D3ZAP9); Glycerol-3-phosphate acyltransferase 2, mitochondrial (Gpat2, D3ZI76); 1-acylglycerol-3-phosphate O-acyltransferase 1; Lipin 2; Diacylglycerol O-acyltransferase 1 (Dgat1, Q9ERM3)

Metabolites
Coenzyme A; DG(16:1(9Z)/16:1(9Z)/0:0); Dihydroxyacetone phosphate; Eicosatetraenoyl-CoA; Glycerol 3-phosphate; Hydrogen Ion; LPA(16:1(9Z)/0:0); NAD; NADH; PA(16:1(9Z)/16:1(9Z)); Palmitoleyl-CoA; Phosphate; TG(16:1(9Z)/16:1(9Z)/20:4(8Z,11Z,14Z,17Z)); Water